NT5045 (franciscozorrilla/melanie_screen_GEMs): Energy Metabolism
Organism: an organism or community that the file does not name
4 reactions and 3 genes.
The model file names no subsystems; reactions are grouped by the subsystem or pathway that their identifiers have in BiGG, VMH, KEGG or MetaCyc, so a group may be only a fragment of its pathway.

1. Ferredoxin NADH linked hydrogenase (HYDFDN)
   3 H+ + NADH + Ferredoxin (reduced form 4:2) -> 2 H2 + NAD+ + Ferredoxin (oxidized form 4:2)  (cytosol)
   Genes: NZ_NNSR01000069_1_71

2. Ferredoxin NADPH linked hydrogenase (HYDFDN2r)
   2 H2 + NADP+ + Ferredoxin (oxidized form 4:2) <-> 3 H+ + NADPH + Ferredoxin (reduced form 4:2)  (cytosol)
   Genes: NZ_NNSR01000069_1_71

3. Rubredoxin oxidoreductase (RDXR)
   NADH + 2 Rubredoxin oxidized -> H+ + NAD+ + 2 Rubredoxin reduced  (cytosol)
   Genes: NZ_NNSR01000070_1_23 or NZ_NNSR01000070_1_24

4. Rubredoxin oxygen reductase (ROO)
   4 H+ + O2 + 4 Rubredoxin reduced -> 2 H2O + 4 Rubredoxin oxidized  (cytosol)
   Genes: NZ_NNSR01000070_1_23 or NZ_NNSR01000070_1_24

Genes: NZ_NNSR01000069_1_71, NZ_NNSR01000070_1_23, NZ_NNSR01000070_1_24